unknown_taxon_SEED_model (freiburgermsu/CommScores): Porphyrin and chlorophyll metabolism
Organism: an organism or community that the file does not name
22 reactions and 27 genes.
The model file names no subsystems; reactions are grouped by the subsystem or pathway that their identifiers have in BiGG, VMH, KEGG or MetaCyc, so a group may be only a fragment of its pathway.

1. Uroporphyrinogen I carboxy-lyase (rxn03384_c0), EC 4.1.1.37
   4 H+ + UroporphyrinogenI => 4 CO2 + CoproporphyrinogenI  (cytosol)
   Genes: CF_S4_assembly.RAST.CDS.4548 or CF_S4_assembly.RAST.CDS.4548_mRNA

2. ATP:cob(I)yrinic acid-a,c-diamide Cobeta-adenosyltransferase (rxn03535_c0), EC 2.5.1.17
   ATP + H+ + Cob(I)yrinate diamide => Triphosphate + Adenosyl cobyrinate diamide  (cytosol)
   Genes: CF_S4_assembly.RAST.CDS.3336 or CF_S4_assembly.RAST.CDS.3336_mRNA

3. ATP:cob(I)alamin Co-beta-adenosyltransferase (rxn01084_c0), EC 2.5.1.17
   ATP + Cbl <=> Calomide + Triphosphate  (cytosol)
   Genes: CF_S4_assembly.RAST.CDS.3336 or CF_S4_assembly.RAST.CDS.3336_mRNA

4. 5 aminolevulinate hydro lyase adding 5 aminolevulinate and cyclizing porphobilinogen forming (rxn00029_c0), EC 4.2.1.24
   2 5-Aminolevulinate => 2 H2O + H+ + Porphobilinogen  (cytosol)
   Genes: CF_S4_assembly.RAST.CDS.1065 or CF_S4_assembly.RAST.CDS.1065_mRNA

5. porphobilinogen 4 2 carboxyethyl 3 carboxymethylpyrrol 2 ylmethyltransferase hydrolysing (rxn00060_c0), EC 2.5.1.61, 4.3.1.8
   H2O + 4 Porphobilinogen => 4 NH3 + Hydroxymethylbilane  (cytosol)
   Genes: CF_S4_assembly.RAST.CDS.3982 or CF_S4_assembly.RAST.CDS.3982_mRNA

6. Hydroxymethylbilane hydro-lyase(cyclizing) (rxn02264_c0), EC 4.2.1.75
   Hydroxymethylbilane <=> H2O + UroporphyrinogenIII  (cytosol)
   Genes: CF_S4_assembly.RAST.CDS.3981 or CF_S4_assembly.RAST.CDS.3981_mRNA

7. Uroporphyrinogen-III carboxy-lyase (rxn02288_c0), EC 4.1.1.37
   4 H+ + UroporphyrinogenIII => 4 CO2 + CoproporphyrinogenIII  (cytosol)
   Genes: CF_S4_assembly.RAST.CDS.4548 or CF_S4_assembly.RAST.CDS.4548_mRNA

8. coproporphyrinogen III S adenosyl L methionine oxidoreductasedecarboxylating (rxn04704_c0), EC 1.3.98.3, 1.3.99.22
   2 S-Adenosyl-L-methionine + CoproporphyrinogenIII => 2 CO2 + 2 L-Methionine + ProtoporphyrinogenIX + 2 5'-Deoxyadenosine  (cytosol)
   Genes: CF_S4_assembly.RAST.CDS.3119 or CF_S4_assembly.RAST.CDS.3119_mRNA

9. Coproporphyrinogen:oxygen oxidoreductase(decarboxylating) (rxn02303_c0), EC 1.3.3.3
   O2 + 2 H+ + CoproporphyrinogenIII => 2 H2O + 2 CO2 + ProtoporphyrinogenIX  (cytosol)
   Genes: CF_S4_assembly.RAST.CDS.3893 or CF_S4_assembly.RAST.CDS.3893_mRNA

10. S-Adenosyl-L-methionine:uroporphyrin-III C-methyltransferase (rxn02774_c0), EC 1.3.1.76
   NAD + Precorrin 2 <=> NADH + 2 H+ + Sirohydrochlorin  (cytosol)
   Genes: CF_S4_assembly.RAST.CDS.2200 or CF_S4_assembly.RAST.CDS.3311

11. S-Adenosyl-L-methionine:uroporphyrin-III C-methyltransferase (rxn02056_c0), EC 4.99.1.4
   2 H+ + Siroheme <=> Sirohydrochlorin + Fe2+  (cytosol)
   Genes: CF_S4_assembly.RAST.CDS.2200 or CF_S4_assembly.RAST.CDS.3311

12. Fe(II):oxygen oxidoreductase (rxn00056_c0), EC 1.16.3.1
   O2 + 4 H+ + 4 Fe2+ => 2 H2O + 4 fe3  (cytosol)
   Genes: CF_S4_assembly.RAST.CDS.4599 or CF_S4_assembly.RAST.CDS.4599_mRNA

13. protoheme ferro lyase protoporphyrin forming (rxn00224_c0), EC 4.99.1.1
   Protoporphyrin + Fe2+ <=> Heme + 2 H+  (cytosol)
   Genes: (CF_S4_assembly.RAST.CDS.1198 or CF_S4_assembly.RAST.CDS.1198_mRNA) or (CF_S4_assembly.RAST.CDS.1574 or CF_S4_assembly.RAST.CDS.1574_mRNA)

14. protoheme IX farnesyltransferase (rxn05120_c0), EC 2.5.1.-
   H2O + Heme + Farnesyldiphosphate => PPi + H+ + hemeO  (cytosol)
   Genes: CF_S4_assembly.RAST.CDS.1130

15. (S)-4-Amino-5-oxopentanoate 4,5-aminomutase (rxn01629_c0), EC 5.4.3.8
   5-Aminolevulinate <=> L-Glutamate1-semialdehyde  (cytosol)
   Genes: CF_S4_assembly.RAST.CDS.2276 or CF_S4_assembly.RAST.CDS.2276_mRNA

16. ATP:cobinamide Cobeta-adenosyltransferase (rxn05029_c0), EC 2.5.1.17
   ATP + H+ + Cobinamide => Triphosphate + Adenosyl cobinamide  (cytosol)
   Genes: CF_S4_assembly.RAST.CDS.3336 or CF_S4_assembly.RAST.CDS.3336_mRNA

17. Adenosyl cobinamide kinase (rxn03536_c0), EC 2.7.1.156
   ATP + Adenosyl cobinamide => ADP + H+ + Adenosyl cobinamide phosphate  (cytosol)
   Genes: CF_S4_assembly.RAST.CDS.4621

18. Adenosyl cobinamide phosphate guanyltransferase (rxn03537_c0), EC 2.7.7.62
   GTP + Adenosyl cobinamide phosphate => Adenosylcobinamide-GDP + PPi + H+  (cytosol)
   Genes: unknown gene

19. Adenosylcobalamin 5'-phosphate synthase (rxn03538_c0), EC 2.7.8.26
   alpha-Ribazole + Adenosylcobinamide-GDP => H+ + GMP + Calomide  (cytosol)
   Genes: CF_S4_assembly.RAST.CDS.4724

20. rxn04413 (rxn04413_c0), EC 2.7.1.156
   GTP + Adenosyl cobinamide => GDP + H+ + Adenosyl cobinamide phosphate  (cytosol)
   Genes: CF_S4_assembly.RAST.CDS.4621

21. Nicotinate nucleotide dimethylbenzimidazole phospho D ribosyltransferase (rxn02897_c0), EC 2.4.2.21
   Nicotinate ribonucleotide + Dimethylbenzimidazole => H+ + Niacin + alpha-Ribazole 5'-phosphate  (cytosol)
   Genes: unknown gene

22. alpha-ribazole 5-phosphate phosphatase (rxn03150_c0), EC 3.1.3.73
   alpha-Ribazole 5'-phosphate + H2O => alpha-Ribazole + Phosphate  (cytosol)
   Genes: unknown gene